One subsystem of output_orthofinder_from_HS (PaulineGHG/aucomana), a genome-scale metabolic model of an organism or community that the file does not name: 4 reactions and 7 genes.

1. carbamoyl-phosphate synthase
   2 ATP + hydrogencarbonate + L-glutamine + H2O → L-glutamate + carbamoyl phosphate + 2 ADP + phosphate + 2 H+  (cytosol)
   Genes: (LF82_0265) or (LF82_0266)

2. ornithine carbamoyltransferase
   L-ornithine + carbamoyl phosphate ⇌ H+ + L-citrulline + phosphate  (cytosol)
   Genes: LF82_715 and LF82_0123

3. argininosuccinate synthase
   L-aspartate + ATP + L-citrulline → H+ + L-arginino-succinate + diphosphate + AMP  (cytosol)
   Genes: LF82_0121

4. argininosuccinate lyase
   L-arginino-succinate ⇌ fumarate + L-arginine  (cytosol)
   Genes: (LF82_1239) or (LF82_0122)

Subsystem: L-arginine biosynthesis I (via L-ornithine)